One subsystem of 892_or_mb1_mdr_rdr_dp_mb2_lib_bz_fix (JorgeAEP/JorgeEspejel_MasterThesis), a genome-scale metabolic model of an organism or community that the file does not name: 56 reactions and 29 genes.
The model file names no subsystems; reactions are grouped by the subsystem or pathway that their identifiers have in BiGG, VMH, KEGG or MetaCyc, so a group may be only a fragment of its pathway.

1. Acyl-CoA dehydrogenase (octadecanoyl-CoA)
   FAD + Stearoyl-CoA (n-C18:0CoA) <=> FADH2 + Trans-Octadec-2-enoyl-CoA  (cytosol)
   Genes: OIDAAP_00068 or OIDAAP_02372 or OIDAAP_02490 or OIDAAP_02567 or OIDAAP_04547

2. 3-cis-2-trans-enoyl-CoA isomerase, EC 5.3.3.8
   Octadecenoyl-CoA (n-C18:1CoA) <=> Trans-Octadec-2-enoyl-CoA  (cytosol)
   Genes: OIDAAP_00067 or OIDAAP_04140 or OIDAAP_04198 or OIDAAP_05180

3. 3-hydroxyacyl-CoA dehydratase (3-hydroxyoctadecanoyl-CoA), EC 4.2.1.134, 4.2.1.17
   (S)-3-Hydroxyoctadecanoyl-CoA <=> H2O + Trans-Octadec-2-enoyl-CoA  (cytosol)
   Genes: OIDAAP_00067 or OIDAAP_03441 or OIDAAP_04140 or OIDAAP_04198 or OIDAAP_05180

4. 3-cis-2-trans-enoyl-CoA isomerase, EC 5.3.3.8
   Tetradecenoyl-CoA (n-C14:1CoA) <=> Trans-Tetradec-2-enoyl-CoA  (cytosol)
   Genes: OIDAAP_00067 or OIDAAP_04140 or OIDAAP_04198 or OIDAAP_05180

5. Acyl-CoA dehydrogenase (tetradecanoyl-CoA), EC 1.3.3.6, 1.3.8.7, 1.3.8.8, 1.3.8.9, 1.3.99.-, 1.3.99.3
   FAD + Tetradecanoyl-CoA (n-C14:0CoA) <=> FADH2 + Trans-Tetradec-2-enoyl-CoA  (cytosol)
   Genes: OIDAAP_00068 or OIDAAP_01885 or OIDAAP_02289 or OIDAAP_02372 or OIDAAP_02567 or OIDAAP_04547

6. 3-hydroxyacyl-CoA dehydratase (3-hydroxytetradecanoyl-CoA), EC 4.2.1.17, 4.2.1.74
   (S)-3-Hydroxytetradecanoyl-CoA <=> H2O + Trans-Tetradec-2-enoyl-CoA  (cytosol)
   Genes: OIDAAP_00067 or OIDAAP_02647 or OIDAAP_03441 or OIDAAP_04140 or OIDAAP_04198 or OIDAAP_05180

7. 3-cis-2-trans-enoyl-CoA isomerase, EC 5.3.3.8
   Hexadecenoyl-CoA (n-C16:1CoA) <=> Trans-Hexadec-2-enoyl-CoA  (cytosol)
   Genes: OIDAAP_00067 or OIDAAP_04140 or OIDAAP_04198 or OIDAAP_05180

8. Acyl-CoA dehydrogenase (hexadecanoyl-CoA), EC 1.3.3.6, 1.3.8.7, 1.3.8.8, 1.3.8.9, 1.3.99.-, 1.3.99.3
   FAD + Palmitoyl-CoA (n-C16:0CoA) <=> FADH2 + Trans-Hexadec-2-enoyl-CoA  (cytosol)
   Genes: OIDAAP_00068 or OIDAAP_02372 or OIDAAP_02490 or OIDAAP_02567 or OIDAAP_04547

9. 3-hydroxyacyl-CoA dehydratase (3-hydroxyhexadecanoyl-CoA), EC 4.2.1.17, 4.2.1.74
   (S)-3-Hydroxyhexadecanoyl-CoA <=> H2O + Trans-Hexadec-2-enoyl-CoA  (cytosol)
   Genes: OIDAAP_00067 or OIDAAP_02647 or OIDAAP_03441 or OIDAAP_04140 or OIDAAP_04198 or OIDAAP_05180

10. 3-ketoacyl-CoA thiolase
   3-Oxododecanoyl-CoA + CoA => Acetyl-CoA + Decanoyl-CoA (n-C10:0CoA)  (cytosol)
   Genes: OIDAAP_04327

11. Acetyl-CoA C-acetyltransferase, EC 2.3.1.9
   2 Acetyl-CoA <=> Acetoacetyl-CoA + CoA  (cytosol)
   Genes: OIDAAP_02489 or OIDAAP_04327 or OIDAAP_04483 or OIDAAP_04545 or OIDAAP_04590 or OIDAAP_05199

12. 3-hydroxyacyl-CoA dehydrogenase (acetoacetyl-CoA), EC 1.1.1.35
   Acetoacetyl-CoA + H+ + NADH <=> (S)-3-Hydroxybutanoyl-CoA + NAD+  (cytosol)
   Genes: OIDAAP_00401 or OIDAAP_03687 or OIDAAP_04039

13. 3-hydroxyacyl-CoA dehydratase (3-hydroxybutanoyl-CoA), EC 4.2.1.150, 4.2.1.17, 4.2.1.55
   (S)-3-Hydroxybutanoyl-CoA <=> Crotonoyl-CoA + H2O  (cytosol)
   Genes: OIDAAP_00067 or OIDAAP_03441 or OIDAAP_04140 or OIDAAP_04198 or OIDAAP_05180

14. Acyl-CoA dehydrogenase (butanoyl-CoA)
   Crotonoyl-CoA + FADH2 => Butanoyl-CoA + FAD  (cytosol)
   Genes: OIDAAP_02567

15. Acetyl-CoA C-acyltransferase (butanoyl-CoA) (r), EC 2.3.1.16, 2.3.1.9
   Acetyl-CoA + Butanoyl-CoA <=> 3-Oxohexanoyl-CoA + CoA  (cytosol)
   Genes: OIDAAP_02489 or OIDAAP_04327

16. 3-ketoacyl-CoA thiolase
   3-Oxohexanoyl-CoA + CoA => Acetyl-CoA + Butanoyl-CoA  (cytosol)
   Genes: OIDAAP_04327

17. Acetyl-CoA C-acyltransferase (hexanoyl-CoA) (r), EC 2.3.1.9
   Acetyl-CoA + Hexanoyl-CoA (n-C6:0CoA) <=> 3-Oxooctanoyl-CoA + CoA  (cytosol)
   Genes: OIDAAP_02489 or OIDAAP_04327

18. 3-ketoacyl-CoA thiolase
   3-Oxooctanoyl-CoA + CoA => Acetyl-CoA + Hexanoyl-CoA (n-C6:0CoA)  (cytosol)
   Genes: OIDAAP_04327

19. Acetyl-CoA C-acyltransferase (octanoyl-CoA) (r), EC 2.3.1.16, 2.3.1.9
   Acetyl-CoA + Octanoyl-CoA (n-C8:0CoA) <=> 3-Oxodecanoyl-CoA + CoA  (cytosol)
   Genes: OIDAAP_02489 or OIDAAP_04327

20. 3-ketoacyl-CoA thiolase
   3-Oxodecanoyl-CoA + CoA => Acetyl-CoA + Octanoyl-CoA (n-C8:0CoA)  (cytosol)
   Genes: OIDAAP_04327

21. Acetyl-CoA C-acyltransferase (decanoyl-CoA) (r), EC 2.3.1.9
   Acetyl-CoA + Decanoyl-CoA (n-C10:0CoA) <=> 3-Oxododecanoyl-CoA + CoA  (cytosol)
   Genes: OIDAAP_02489

22. 3-hydroxyacyl-CoA dehydrogenase (3-oxododecanoyl-CoA), EC 1.1.1.211, 1.1.1.35
   3-Oxododecanoyl-CoA + H+ + NADH <=> (S)-3-Hydroxydodecanoyl-CoA + NAD+  (cytosol)
   Genes: OIDAAP_04039

23. 3-hydroxyacyl-CoA dehydratase (3-hydroxydodecanoyl-CoA), EC 4.2.1.17, 4.2.1.74
   (S)-3-Hydroxydodecanoyl-CoA <=> Trans-Dodec-2-enoyl-CoA + H2O  (cytosol)
   Genes: OIDAAP_00067 or OIDAAP_03441 or OIDAAP_04140 or OIDAAP_04198 or OIDAAP_05180

24. Acyl-CoA dehydrogenase (dodecanoyl-CoA), EC 1.3.3.6, 1.3.8.7, 1.3.8.8, 1.3.99.-, 1.3.99.3
   Dodecanoyl-CoA (n-C12:0CoA) + FAD <=> Trans-Dodec-2-enoyl-CoA + FADH2  (cytosol)
   Genes: OIDAAP_00068 or OIDAAP_01885 or OIDAAP_02289 or OIDAAP_02372 or OIDAAP_02567 or OIDAAP_04547

25. 3-hydroxyacyl-CoA dehydrogenase (3-oxododecanoyl-CoA), EC 1.1.1.211, 1.1.1.35
   (S)-3-Hydroxydodecanoyl-CoA + NAD+ => 3-Oxododecanoyl-CoA + H+ + NADH  (cytosol)
   Genes: OIDAAP_03687

26. Acetyl-CoA C-acyltransferase (dodecanoyl-CoA) (r), EC 2.3.1.16, 2.3.1.9
   Acetyl-CoA + Dodecanoyl-CoA (n-C12:0CoA) <=> 3-Oxotetradecanoyl-CoA + CoA  (cytosol)
   Genes: OIDAAP_02489

27. 3-ketoacyl-CoA thiolase
   3-Oxotetradecanoyl-CoA + CoA => Acetyl-CoA + Dodecanoyl-CoA (n-C12:0CoA)  (cytosol)
   Genes: OIDAAP_04327

28. Acetyl-CoA C-acyltransferase (tetradecanoyl-CoA) (r), EC 2.3.1.155, 2.3.1.16, 2.3.1.9
   Acetyl-CoA + Tetradecanoyl-CoA (n-C14:0CoA) <=> 3-Oxohexadecanoyl-CoA + CoA  (cytosol)
   Genes: OIDAAP_02489 or OIDAAP_04327

29. 3-ketoacyl-CoA thiolase
   3-Oxohexadecanoyl-CoA + CoA => Acetyl-CoA + Tetradecanoyl-CoA (n-C14:0CoA)  (cytosol)
   Genes: OIDAAP_04327

30. Acetyl-CoA acyltransferase (hexadecanoyl-CoA), (r)
   3-Oxooctadecanoyl-CoA + CoA <=> Acetyl-CoA + Palmitoyl-CoA (n-C16:0CoA)  (cytosol)
   Genes: OIDAAP_02489 or OIDAAP_04327

31. Acetyl-CoA carboxylase, EC 6.4.1.2
   Acetyl-CoA + ATP + Bicarbonate => ADP + H+ + Malonyl CoA + Phosphate  (cytosol)
   Genes: OIDAAP_02569 or OIDAAP_03385 or OIDAAP_06162 or (OIDAAP_02569 and OIDAAP_03385) or (OIDAAP_02569 and OIDAAP_06162) or (OIDAAP_03385 and OIDAAP_06162) or (OIDAAP_04353 and OIDAAP_06162) or (OIDAAP_03385 and OIDAAP_04353 and OIDAAP_06162) or (OIDAAP_04353 and OIDAAP_06162 and OIDAAP_06163) or (OIDAAP_03385 and OIDAAP_04353 and OIDAAP_06162 and OIDAAP_06163)

32. Acetyl-CoA:oxalate CoA-transferase
   Acetyl-CoA + Oxalate <=> Acetate + Oxalyl-CoA  (cytosol)
   Genes: OIDAAP_04540

33. Acetyl-CoA C-acyltransferase (3-oxovaleryl-CoA)
   Acetyl-CoA + Propanoyl-CoA <=> 3-Ocopentanoyl-CoA + CoA  (cytosol)
   Genes: OIDAAP_02489 or OIDAAP_04327

34. 3-hydroxyacyl-CoA dehydrogenase (3-hydroxyacyl-CoA dehydrogenase (3-oxovaleryl-CoA))
   3-Ocopentanoyl-CoA + H+ + NADH <=> 3-Hydroxypentoyl-CoA + NAD+  (cytosol)
   Genes: OIDAAP_03687 or OIDAAP_04039

35. 3-hydroxyacyl-CoA dehydratase (3-hydroxypentanoyl-CoA)
   3-Hydroxypentoyl-CoA <=> H2O + Pent-2-enoyl-CoA  (cytosol)
   Genes: OIDAAP_00067 or OIDAAP_03441 or OIDAAP_04140 or OIDAAP_04198 or OIDAAP_05180

36. 3-hydroxyacyl-CoA dehydrogenase (3-oxohexadecanoyl-CoA), EC 1.1.1.211, 1.1.1.35
   3-Oxohexadecanoyl-CoA + H+ + NADH <=> (S)-3-Hydroxyhexadecanoyl-CoA + NAD+  (cytosol)
   Genes: OIDAAP_04039

37. 3-hydroxyacyl-CoA dehydrogenase (3-oxohexadecanoyl-CoA), EC 1.1.1.211, 1.1.1.35
   (S)-3-Hydroxyhexadecanoyl-CoA + NAD+ => 3-Oxohexadecanoyl-CoA + H+ + NADH  (cytosol)
   Genes: OIDAAP_03687

38. 3-hydroxyacyl-CoA dehydrogenase (3-oxotetradecanoyl-CoA), EC 1.1.1.211, 1.1.1.35
   3-Oxotetradecanoyl-CoA + H+ + NADH <=> (S)-3-Hydroxytetradecanoyl-CoA + NAD+  (cytosol)
   Genes: OIDAAP_04039

39. 3-hydroxyacyl-CoA dehydrogenase (3-oxotetradecanoyl-CoA), EC 1.1.1.211, 1.1.1.35
   (S)-3-Hydroxytetradecanoyl-CoA + NAD+ => 3-Oxotetradecanoyl-CoA + H+ + NADH  (cytosol)
   Genes: OIDAAP_03687

40. Acyl-CoA dehydrogenase (octanoyl-CoA), EC 1.3.3.6, 1.3.8.7, 1.3.8.8, 1.3.99.-, 1.3.99.3
   FAD + Octanoyl-CoA (n-C8:0CoA) <=> FADH2 + Trans-Oct-2-enoyl-CoA  (cytosol)
   Genes: OIDAAP_00068 or OIDAAP_02289 or OIDAAP_02372 or OIDAAP_02567 or OIDAAP_04547

41. 3-hydroxyacyl-CoA dehydratase (3-hydroxyoctanoyl-CoA), EC 4.2.1.17, 4.2.1.74
   (S)-3-Hydroxyoctanoyl-CoA <=> H2O + Trans-Oct-2-enoyl-CoA  (cytosol)
   Genes: OIDAAP_00067 or OIDAAP_02647 or OIDAAP_03441 or OIDAAP_04140 or OIDAAP_04198 or OIDAAP_05180

42. 3-hydroxyacyl-CoA dehydrogenase (3-oxodecanoyl-CoA), EC 1.1.1.211, 1.1.1.35
   3-Oxodecanoyl-CoA + H+ + NADH <=> (S)-3-Hydroxydecanoyl-CoA + NAD+  (cytosol)
   Genes: OIDAAP_04039

43. 3-hydroxyacyl-CoA dehydratase (3-hydroxydecanoyl-CoA), EC 4.2.1.17, 4.2.1.74
   (S)-3-Hydroxydecanoyl-CoA <=> Trans-Dec-2-enoyl-CoA + H2O  (cytosol)
   Genes: OIDAAP_00067 or OIDAAP_02647 or OIDAAP_03441 or OIDAAP_04140 or OIDAAP_04198 or OIDAAP_05180

44. Acyl-CoA dehydrogenase (decanoyl-CoA), EC 1.3.99.3
   Decanoyl-CoA (n-C10:0CoA) + FAD <=> Trans-Dec-2-enoyl-CoA + FADH2  (cytosol)
   Genes: OIDAAP_00068 or OIDAAP_01885 or OIDAAP_02289 or OIDAAP_02372 or OIDAAP_02567 or OIDAAP_04547

45. 3-hydroxyacyl-CoA dehydrogenase (3-oxodecanoyl-CoA), EC 1.1.1.211, 1.1.1.35
   (S)-3-Hydroxydecanoyl-CoA + NAD+ => 3-Oxodecanoyl-CoA + H+ + NADH  (cytosol)
   Genes: OIDAAP_03687

46. Acyl-CoA dehydrogenase (hexanoyl-CoA), EC 1.3.99.3
   FAD + Hexanoyl-CoA (n-C6:0CoA) <=> FADH2 + Trans-Hex-2-enoyl-CoA  (cytosol)
   Genes: OIDAAP_00068 or OIDAAP_01869 or OIDAAP_02289 or OIDAAP_02372 or OIDAAP_02567 or OIDAAP_04547

47. 3-hydroxyacyl-CoA dehydratase (3-hydroxyhexanoyl-CoA), EC 4.2.1.17, 4.2.1.74
   (S)-3-Hydroxyhexanoyl-CoA <=> H2O + Trans-Hex-2-enoyl-CoA  (cytosol)
   Genes: OIDAAP_00067 or OIDAAP_02647 or OIDAAP_03441 or OIDAAP_04140 or OIDAAP_04198 or OIDAAP_05180

48. 3-hydroxyacyl-CoA dehydrogenase (3-oxooctanoyl-CoA), EC 1.1.1.211, 1.1.1.35
   3-Oxooctanoyl-CoA + H+ + NADH <=> (S)-3-Hydroxyoctanoyl-CoA + NAD+  (cytosol)
   Genes: OIDAAP_04039

49. 3-hydroxyacyl-CoA dehydrogenase (3-oxooctanoyl-CoA), EC 1.1.1.211, 1.1.1.35
   (S)-3-Hydroxyoctanoyl-CoA + NAD+ => 3-Oxooctanoyl-CoA + H+ + NADH  (cytosol)
   Genes: OIDAAP_03687

50. Acyl-CoA dehydrogenase (butanoyl-CoA), EC 1.3.3.6, 1.3.8.1, 1.3.8.7, 1.3.99.-, 1.3.99.3
   Butanoyl-CoA + FAD => Crotonoyl-CoA + FADH2  (cytosol)
   Genes: OIDAAP_00068 or OIDAAP_01869 or OIDAAP_02372 or OIDAAP_02567 or OIDAAP_04547

51. 3-hydroxyacyl-CoA dehydrogenase (3-oxohexanoyl-CoA), EC 1.1.1.211, 1.1.1.35
   3-Oxohexanoyl-CoA + H+ + NADH <=> (S)-3-Hydroxyhexanoyl-CoA + NAD+  (cytosol)
   Genes: OIDAAP_04039

52. 3-hydroxyacyl-CoA dehydrogenase (3-oxohexanoyl-CoA), EC 1.1.1.211, 1.1.1.35
   (S)-3-Hydroxyhexanoyl-CoA + NAD+ => 3-Oxohexanoyl-CoA + H+ + NADH  (cytosol)
   Genes: OIDAAP_03687

53. 3-hydroxyacyl-CoA dehydrogenase (acetoacetyl-CoA), EC 1.1.1.35
   (S)-3-Hydroxybutanoyl-CoA + NAD+ => Acetoacetyl-CoA + H+ + NADH  (cytosol)
   Genes: OIDAAP_03687

54. 3-ketoacyl-CoA thiolase, EC 2.3.1.9
   Acetoacetyl-CoA + CoA => 2 Acetyl-CoA  (cytosol)
   Genes: OIDAAP_04327

55. 3-hydroxyacyl-CoA dehydrogenase (3-oxooctadecanoyl-CoA), peroxisomal, EC 1.1.1.35
   3-Oxooctadecanoyl-CoA + H+ + NADH <=> (S)-3-Hydroxyoctadecanoyl-CoA + NAD+  (cytosol)
   Genes: OIDAAP_04039

56. 3-hydroxyacyl-CoA dehydrogenase (3-oxooctadecanoyl-CoA), EC 1.1.1.35
   (S)-3-Hydroxyoctadecanoyl-CoA + NAD+ => 3-Oxooctadecanoyl-CoA + H+ + NADH  (cytosol)
   Genes: OIDAAP_03441

Subsystem: Membrane Lipid Metabolism